AGORA 1.03 Afipia birgiae 34632: Arginine and proline metabolism
Organism: Afipia birgiae 34632
29 reactions and 39 genes.

1. 1-Pyrroline-4-hydroxy-2-carboxylate aminohydrolase (decyclizing)
   1-Pyrroline-4-hydroxy-2-carboxylate + Water + proton ⇌ 2,5-Dioxopentanoate + Ammonium  (cytosol)
   Genes: g.25402.CDS.1332

2. 5-deoxyadenosine nuclosidase
   5-Deoxyadenosine + Water → 5-deoxyribose + Adenine  (cytosol)

3. Trans-aconitate methyltransferase, EC 2.1.1.144
   trans-Aconitate + S-Adenosyl-L-methionine → E-3-carboxy-2-pentenedioate 6-methyl ester + S-Adenosyl-L-homocysteine  (cytosol)
   Genes: g.25402.CDS.3293

4. acetylornithine transaminase, EC 2.6.1.11
   N(2)-acetyl-L-ornithine + 2-Oxoglutarate ⇌ 2-acetamido-5-oxopentanoate + L-glutamate(1-)  (cytosol)
   Genes: 1197906.5.peg.186 or 1197906.5.peg.2846 or 1197906.5.peg.3794

5. glutamate 5-kinase, EC 2.7.2.11
   ATP + L-glutamate(1-) → ADP + L-Glutamate 5-phosphate  (cytosol)
   Genes: 1197906.5.peg.4345

6. Glutamate-5-semialdehyde dehydrogenase, reversible
   L-Glutamate 5-phosphate + proton + Nicotinamide adenine dinucleotide phosphate - reduced ⇌ L-Glutamate 5-semialdehyde + Nicotinamide adenine dinucleotide phosphate + hydrogenphosphate  (cytosol)
   Genes: 1197906.5.peg.4344

7. ornithine transacetylase, EC 2.3.1.35
   N(2)-acetyl-L-ornithine + L-glutamate(1-) ⇌ N-acetyl-L-glutamate(2-) + Ornithine  (cytosol)
   Genes: 1197906.5.peg.2257 or 1197906.5.peg.2802 or 1197906.5.peg.4378 or 1197906.5.peg.4536

8. acetylglutamate kinase, EC 2.7.2.8
   N-acetyl-L-glutamate(2-) + ATP → N-acetyl-L-gamma-glutamyl phosphate(3-) + ADP  (cytosol)
   Genes: 1197906.5.peg.4065 or 1197906.5.peg.4656

9. putative succinylornthine synthesis (hypothetical reaction)
   Ornithine + Succinate → Water + N2-Succinyl-L-ornithine  (cytosol)

10. Succinylornithine transaminase, EC 2.6.1.81
   2-Oxoglutarate + N2-Succinyl-L-ornithine → L-glutamate(1-) + N2-Succinyl-L-glutamate 5-semialdehyde  (cytosol)
   Genes: g.25402.CDS.266

11. N-succinyl-L-ornithine transcarbamylase
   Carbamoyl phosphate + N2-Succinyl-L-ornithine → hydrogenphosphate + N-succinyl-L-citrulline  (cytosol)

12. N-succinyl-L-citrulline desuccinylase (spontaneous)
   Water + N-succinyl-L-citrulline → L-citrulline + proton + Succinate  (cytosol)

13. ornithine cyclodeaminase, EC 4.3.1.12
   Ornithine → Ammonium + L-proline  (cytosol)
   Genes: 1197906.5.peg.3439

14. L-ProlineNADP+ 5-oxidoreductase
   Nicotinamide adenine dinucleotide phosphate + L-proline ⇌ 1-Pyrroline-5-carboxylate + 2 proton + Nicotinamide adenine dinucleotide phosphate - reduced  (cytosol)
   Genes: 1197906.5.peg.521

15. L-ProlineNAD+ 5-Oxidoreductase, EC 1.5.1.2, 1.5.99.8
   Nicotinamide adenine dinucleotide + L-proline → 1-Pyrroline-5-carboxylate + 2 proton + Nicotinamide adenine dinucleotide - reduced  (cytosol)
   Genes: g.25402.CDS.116

16. Proline Dehydrogenase, EC 1.5.-.-, 1.5.99.8
   Flavin adenine dinucleotide oxidized + L-proline → 1-Pyrroline-5-carboxylate + Flavin adenine dinucleotide reduced + proton  (cytosol)
   Genes: g.25402.CDS.4095

17. ornithine transaminase, EC 2.6.1.13
   2-Oxoglutarate + Ornithine → L-Glutamate 5-semialdehyde + L-glutamate(1-)  (cytosol)
   Genes: g.25402.CDS.266

18. Adenosylmethionine decarboxylase
   S-Adenosyl-L-methionine + proton ⇌ S-Adenosylmethioninamine + carbon dioxide  (cytosol)
   Genes: g.25402.CDS.5138

19. Agmantine deiminase
   agmatinium(2+) + Water → N-Carbamoylputrescine + Ammonium  (cytosol)
   Genes: g.25402.CDS.4200

20. allophanate hydrolase, EC 3.5.1.54
   Allophanate + Water + 3 proton → 2 carbon dioxide + 2 Ammonium  (cytosol)
   Genes: g.25402.CDS.3614 or (g.25402.CDS.1146 and g.25402.CDS.1718)

21. Carbamate kinase, EC 2.7.2.2
   ATP + carbon dioxide + Ammonium ⇌ ADP + Carbamoyl phosphate + 2 proton  (cytosol)
   Genes: g.25402.CDS.339

22. N-acetylornithine carbamoyltransferase
   N(2)-acetyl-L-ornithine + Carbamoyl phosphate → N-Acetyl-L-citrulline + hydrogenphosphate  (cytosol)
   Genes: 1197906.5.peg.3793

23. L-Erythro-4-Hydroxyglutamate:2-Oxoglutarate Aminotransferase, EC 2.6.1.23
   2-Oxoglutarate + erythro-4-hydroxy-L-glutamate(1-) → 4-hydroxy-2-oxoglutarate(2-) + L-glutamate(1-)  (cytosol)
   Genes: g.25402.CDS.2121 or g.25402.CDS.2768 or g.25402.CDS.2988 or g.25402.CDS.5248 or g.25402.CDS.169

24. 2-dehydro-3-deoxy-phosphogluconate aldolase, EC 4.1.3.16, 4.1.3.42
   4-hydroxy-2-oxoglutarate(2-) ⇌ glyoxylate + pyruvate  (cytosol)
   Genes: (g.25402.CDS.2176 and g.25402.CDS.2176) or g.25402.CDS.2176

25. gamma-glutamyl-gamma aminobutyric acid dehydrogenase, EC 1.2.1.-
   gamma-glutamyl-gamma-butyraldehyde + Water + Nicotinamide adenine dinucleotide phosphate ⇌ gamma-glutamyl-gamma aminobutyric acid + 2 proton + Nicotinamide adenine dinucleotide phosphate - reduced  (cytosol)
   Genes: g.25402.CDS.4596

26. Gamma-glutamyl-gamma aminobutyric acid dehydrogenase, NAD
   gamma-glutamyl-gamma-butyraldehyde + Water + Nicotinamide adenine dinucleotide ⇌ gamma-glutamyl-gamma aminobutyric acid + 2 proton + Nicotinamide adenine dinucleotide - reduced  (cytosol)
   Genes: g.25402.CDS.4596

27. methylthioadenosine nucleosidase, EC 3.2.2.16, 3.2.2.9
   5-Methylthioadenosine + Water → 5-Methylthio-D-ribose + Adenine  (cytosol)
   Genes: g.25402.CDS.4230 and g.25402.CDS.4230

28. Proline dehydrogenase (trans-4-Hydroxy-L-proline)
   trans-4-hydroxy-L-proline + Flavin adenine dinucleotide oxidized ⇌ L-1-Pyrroline-3-hydroxy-5-carboxylate + Flavin adenine dinucleotide reduced + proton  (cytosol)
   Genes: g.25402.CDS.4095

29. urease, EC 3.5.1.5
   Water + 2 proton + Urea → carbon dioxide + 2 Ammonium  (cytosol)
   Genes: (g.25402.CDS.4672 and g.25402.CDS.4094 and g.25402.CDS.4574) or (g.25402.CDS.4199 and g.25402.CDS.4777 and g.25402.CDS.4381 and unknown gene)

Genes: g.25402.CDS.1332, 1197906.5.peg.4065, 1197906.5.peg.4656, 1197906.5.peg.3793, g.25402.CDS.3293, 1197906.5.peg.186, 1197906.5.peg.2846, 1197906.5.peg.3794, g.25402.CDS.5138, g.25402.CDS.4200, g.25402.CDS.3614, g.25402.CDS.1146, g.25402.CDS.1718, g.25402.CDS.339, g.25402.CDS.2176, g.25402.CDS.2121, g.25402.CDS.2768, g.25402.CDS.2988, g.25402.CDS.5248, g.25402.CDS.169, 1197906.5.peg.4344, g.25402.CDS.4596, 1197906.5.peg.4345, g.25402.CDS.4230, 1197906.5.peg.3439, g.25402.CDS.266, 1197906.5.peg.2257, 1197906.5.peg.2802, 1197906.5.peg.4378, 1197906.5.peg.4536, 1197906.5.peg.521, g.25402.CDS.116, g.25402.CDS.4095, g.25402.CDS.4672, g.25402.CDS.4094, g.25402.CDS.4574, g.25402.CDS.4199, g.25402.CDS.4777, g.25402.CDS.4381